Urea cycle in Enterococcus faecalis TX0027
Subsystem of AGORA2 Enterococcus faecalis TX0027, a genome-scale metabolic model of Enterococcus faecalis TX0027, version 2.01. It holds 6 reactions and 8 genes.

1. L-Glutamate 5-Semialdehyde Dehydratase (Spontaneous) (G5SADs)
   L-Glutamate 5-semialdehyde -> 1-Pyrroline-5-carboxylate + H2O + H+  (cytosol)

2. Glycine Amidinotransferase, Cytosolic (GLYAMDTRc), EC 2.1.4.1
   L-arginine + Glycine <-> guanidinoacetic acid + Ornithine  (cytosol)
   Genes: HMPREF9501_RS08335

3. ornithine carbamoyltransferase (OCBT), EC 2.1.3.3
   Carbamoyl phosphate + Ornithine <-> L-citrulline + H+ + phosphate  (cytosol)
   Genes: 749498.3.1299_21.peg or 749498.3.756_21.peg

4. L Citrulline N5 carbamoyldihydrolase (CITRHi)
   L-citrulline + H2O + 2 H+ -> CO2 + Ammonium + Ornithine  (cytosol)
   Genes: HMPREF9501_RS11805 or WP_002355428.1 or WP_002365295.1

5. Ornithine Decarboxylase (ORNDC), EC 4.1.1.17
   H+ + Ornithine -> CO2 + Putrescine  (cytosol)
   Genes: HMPREF9501_RS04745 or WP_002357666.1

6. Spermidine Synthase (SPMS), EC 2.5.1.16
   S-Adenosylmethioninamine + Putrescine -> 5-Methylthioadenosine + H+ + Spermidine  (cytosol)